AGORA2 Mycobacterium abscessus M152: Thiamine metabolism
Organism: Mycobacterium abscessus M152
12 reactions and 19 genes.
Reactions are grouped by the subsystem they have in other AGORA2 strains.

reaction | equation | compartment | EC | gene rule | PMID
AHMMPS: 4-amino-5-hydroxymethyl-2-methylpyrimidine synthetase | 5-amino-1-(5-phospho-D-ribosyl)imidazole + H2O -> 4-Amino-5-hydroxymethyl-2-methylpyrimidine + glycolaldehyde + 0.5 O2 + phosphate | cytoplasm | - | Y1I_RS0111210 | -
HMPK1: hydroxymethylpyrimidine kinase (ATP) | 4-Amino-5-hydroxymethyl-2-methylpyrimidine + ATP -> 4-Amino-2-methyl-5-phosphomethylpyrimidine + ADP + H+ | cytoplasm | 2.7.1.49 | Y1I_RS0111215 | -
PMPK: phosphomethylpyrimidine kinase | 4-Amino-2-methyl-5-phosphomethylpyrimidine + ATP -> 2-Methyl-4-amino-5-hydroxymethylpyrimidine diphosphate + ADP | cytoplasm | 2.7.4.7 | 1176125.3.2237_18.peg | -
TMPPP: thiamine-phosphate diphosphorylase | 2-Methyl-4-amino-5-hydroxymethylpyrimidine diphosphate + 4-Methyl-5-(2-phosphoethyl)-thiazole + H+ -> Diphosphate + Thiamin monophosphate | cytoplasm | 2.5.1.3 | Y1I_RS0111325 | -
TMPK: thiamine-phosphate kinase | ATP + Thiamin monophosphate -> ADP + Thiamine diphosphate | cytoplasm | 2.7.4.16 | Y1I_RS0106640 | -
TMPPP_1: Thiamine-phosphate diphosphorylase | 2-Methyl-4-amino-5-hydroxymethylpyrimidine diphosphate + 4-Methyl-5-[2-(phosphonooxy)ethyl]-1,3-thiazole-2-carboxylate + 2 H+ <-> CO2 + Diphosphate + Thiamin monophosphate | cytoplasm | - | 1176125.3.2259_5.peg | -
AMPMS2: 4-amino-2-methyl-5-phosphomethylpyrimidine synthetase | 5-amino-1-(5-phospho-D-ribosyl)imidazole + H2O + NAD+ -> 4-Amino-2-methyl-5-phosphomethylpyrimidine + 2 Formate + 3 H+ + NADH | cytoplasm | - | - | -
AMPMS3: 4-amino-2-methyl-5-phosphomethylpyrimidine synthetase | 5-amino-1-(5-phospho-D-ribosyl)imidazole + S-Adenosyl-L-methionine -> 4-Amino-2-methyl-5-phosphomethylpyrimidine + carbon monoxide + 5-Deoxyadenosine + Formate + 2 H+ + L-methionine | cytoplasm | - | 1176125.3.2236_16.peg | -
GLYO: Glycine oxidase | Glycine + O2 -> Hydrogen peroxide + Iminoglycine | cytoplasm | 1.4.3.19 | 1176125.3.2258.peg | -
DXYTST: Thiazole synthase | 1-deoxy-D-xylulose 5-phosphate + Iminoglycine + Thiocarboxy-[ThiS protein] <-> 2-[(2R,5Z)-2-Carboxy-4-methylthiazol-5(2H)-ylidene]ethyl phosphate + 2 H2O + H+ + [ThiS protein] | cytoplasm | - | 1176125.3.2256.peg | -
GLYO1: Glycine oxidase | Glycine + H2O + O2 -> glyoxylate + Hydrogen peroxide + Ammonium | cytoplasm | 1.4.3.19, 1.4.3.3 | Y1I_RS0111320 | -
THZPSN: thiazole phosphate synthesis | ATP + L-cysteine + 1-deoxy-D-xylulose 5-phosphate + L-tyrosine -> 4-Hydroxy-benzyl alcohol + 4-Methyl-5-(2-phosphoethyl)-thiazole + L-alanine + AMP + CO2 + H2O + H+ + Diphosphate | cytoplasm | - | Y1I_RS0107440 and unknown gene and (Y1I_RS0123370 or Y1I_RS0102015 or Y1I_RS0113015 or Y1I_RS0106985 or Y1I_RS0101285 or Y1I_RS0100760) and Y1I_RS0111310 and Y1I_RS0111315 and unknown gene | -